One subsystem of KBase model GCF_000012925.1, a genome-scale metabolic model of Geobacter metallireducens GS-15: 18 reactions and 13 genes.
The model file names no subsystems; reactions are grouped by the subsystem or pathway that their identifiers have in BiGG, VMH, KEGG or MetaCyc, so a group may be only a fragment of its pathway.

1. phosphoenolpyruvate:D-arabinose-5-phosphate C-(1-carboxyvinyl)transferase (phosphate-hydrolysing, 2-carboxy-2-oxoethyl-forming), EC 2.5.1.55, 4.1.2.16
   H2O + Phosphoenolpyruvate + D-Arabinose5-phosphate → Phosphate + 3-Deoxy-D-manno-octulosonate8-phosphate  (cytosol)
   Genes: GMET_RS06430

2. 3-Deoxy-D-manno-octulosonate-8-phosphate 8-phosphohydrolase, EC 3.1.3.45
   H2O + 3-Deoxy-D-manno-octulosonate8-phosphate → Phosphate + KDO  (cytosol)
   Genes: GMET_RS06440

3. CTP:3-deoxy-D-manno-octulosonate cytidylyltransferase, EC 2.7.7.38
   CTP + KDO → PPi + H+ + CMP-KDO  (cytosol)
   Genes: GMET_RS06420

4. CMP-3-deoxy-D-manno-oct-2-ulosonate:(KDO)-lipid IVA 3-deoxy-D-manno-oct-2-ulosonate transferase, EC 2.4.99.13
   CMP-KDO + KDO-lipid IV(A) → CMP + H+ + kdo2-lipid iva  (cytosol)

5. Endotoxin Synthesis (lauroyl transferase), EC 2.3.1.-, 2.3.1.241
   kdo2-lipid iva + Dodecanoyl-ACP → Lauroyl-KDO2-lipid IV(A) + ACP  (cytosol)
   Genes: GMET_RS00455 and GMET_RS08495

6. Endotoxin Synthesis (myristoyl transferase), EC 2.3.1.-
   Lauroyl-KDO2-lipid IV(A) + Myristoyl-ACP → kdo2-lipid a + ACP  (cytosol)

7. CMP-3-deoxy-D-manno-oct-2-ulosonate:lipid IVA 3-deoxy-D-manno-oct-2-ulosonate transferase, EC 2.4.99.12
   CMP-KDO + Lipid IV(A) → CMP + H+ + KDO-lipid IV(A)  (cytosol)

8. (R)-3-Hydroxytetradecanoly-[acyl-carrier-protein]:UDP-N-acetyl-glucosamine 3-O-(3-hydroxytetradecanoyl)transferase, EC 2.3.1.129
   UDP-N-acetylglucosamine + H+ + HMA → UDP-3-O-(beta-hydroxymyristoyl)-N-acetylglucosamine + ACP  (cytosol)
   Genes: GMET_RS11860 and GMET_RS12890

9. UDP-3-O-[(3R)-3-hydroxymyristoyl]-N-acetylglucosamine amidohydrolase, EC 3.5.1.108
   H2O + UDP-3-O-(beta-hydroxymyristoyl)-N-acetylglucosamine ⇌ Acetate + UDP-3-O-(beta-hydroxymyristoyl)-D-glucosamine  (cytosol)
   Genes: GMET_RS13085

10. (3R)-3-hydroxymyristoyl-[acyl-carrier protein]:UDP-3-O-[(3R)-3-hydroxymyristoyl]-alpha-D-glucosamine N-acetyltransferase, EC 2.3.1.191
   UDP-3-O-(beta-hydroxymyristoyl)-D-glucosamine + HMA → UDP-2,3-bis(3-hydroxytetradecanoyl)glucosamine + ACP  (cytosol)
   Genes: GMET_RS11870

11. UDP-2,3-bis(3-hydroxytetradecanoyl)glucosamine:2,3-bis-(3-hydroxytetradecanoyl)-alpha-D-glucosaminyl-1-phosphate 2,3-bis(3-hydroxytetradecanoyl)-glucosaminyltransferase, EC 2.4.1.182
   UDP-2,3-bis(3-hydroxytetradecanoyl)glucosamine + Lipid X ⇌ UDP + Lipid A disaccharide  (cytosol)
   Genes: GMET_RS11845

12. ATP:2,3,2',3'-tetrakis(3-hydroxytetradecanoyl)-D-glucosaminyl-beta-D-1,6-glucosaminyl-alpha-phosphate 4-O'-phosphotransferase, EC 2.7.1.130
   ATP + Lipid A disaccharide ⇌ ADP + H+ + Lipid IV(A)  (cytosol)
   Genes: GMET_RS11830

13. UDP-2,3-bis[(3R)-3-hydroxymyristoyl]-alpha-D-glucosamine 2,3-bis[(3R)-3-hydroxymyristoyl]-beta-D-glucosaminyl 1-phosphate phosphohydrolase, EC 3.6.1.54
   H2O + UDP-2,3-bis(3-hydroxytetradecanoyl)glucosamine → 2 H+ + UMP + Lipid X  (cytosol)
   Genes: GMET_RS13915

14. D-glycero-beta-D-manno-heptose-7-phosphate aldose-ketose-isomerase, EC 5.3.1.28
   Sedoheptulose7-phosphate → D-Glycero-D-manno-heptose7-phosphate  (cytosol)

15. ATP:D-glycero-beta-D-manno-heptose 7-phosphate 1-phosphotransferase, EC 2.7.1.167
   ATP + D-Glycero-D-manno-heptose7-phosphate → ADP + H+ + D-Glycero-D-manno-heptose1-7-bisphosphate  (cytosol)

16. D-glycero-beta-D-manno-heptose 1,7-bisphosphate 7-phosphohydrolase, EC 3.1.3.82
   H2O + D-Glycero-D-manno-heptose1-7-bisphosphate → Phosphate + D-Glycero-D-manno-heptose1-phosphate  (cytosol)
   Genes: GMET_RS04620

17. ATP:D-glycero-beta-D-manno-heptose 1-phosphate adenylyltransferase, EC 2.7.7.70
   ATP + D-Glycero-D-manno-heptose1-phosphate → PPi + ADP-D-glycero-D-manno-heptose  (cytosol)

18. ADP-D-glycero-D-manno-heptose 6-epimerase, EC 5.1.3.20
   ADP-D-glycero-D-manno-heptose → ADP-L-glycero-D-manno-heptose  (cytosol)

Subsystem: Lipopolysaccharide biosynthesis